Cysteine Metabolism in an organism or community that the file does not name
Subsystem of JX_bin_16_pep (JianfengLiu1/Biohydrogen_GEMs_iMeta), a genome-scale metabolic model of an organism or community that the file does not name. It holds 9 reactions and 7 genes.
The model file names no subsystems; reactions are grouped by the subsystem or pathway that their identifiers have in BiGG, VMH, KEGG or MetaCyc, so a group may be only a fragment of its pathway.

- Cys Gly + H2O => L-Cysteine + Glycine in the cytosol. Alanyl aminopeptidase (cys-gly) (EC 3.4.11.1, 3.4.11.2, 3.4.11.23, 3.4.13.-, 3.4.13.18), encoded by JX_bin_16_GM000106 or JX_bin_16_GM001581. Rhea 28783, 28784; KEGG R00899; MetaNetX MNXR95828.
- 3'-Phosphoadenylyl sulfate + Reduced thioredoxin => 2 H+ + Adenosine 3',5'-bisphosphate + Sulfite + Oxidized thioredoxin in the cytosol. Phosphoadenylyl-sulfate reductase (thioredoxin) (EC 1.8.4.8), encoded by JX_bin_16_GM000135. KEGG R02021; MetaNetX MNXR102376.
- H2O + Adenosine 3',5'-bisphosphate => AMP + Phosphate in the cytosol. 3',5'-bisphosphate nucleotidase (EC 3.1.3.7, 3.1.3.97), encoded by JX_bin_16_GM000748. Rhea 10040, 10041; KEGG R00188; MetaNetX MNXR96321.
- Acetyl-CoA + L-Serine <=> O-Acetyl-L-serine + CoA in the cytosol. Serine O-acetyltransferase (EC 2.3.1.30), encoded by JX_bin_16_GM000452. Rhea 24560, 24561; KEGG R00586; MetaNetX MNXR104275.
- O-Acetyl-L-serine + Reduced thioredoxin + Thiosulfate => Acetate + L-Cysteine + H+ + Sulfite + Oxidized thioredoxin in the cytosol. Cysteine synthase  Thiosulfate (EC 2.5.1.47, 2.5.1.49, 4.2.99.8), encoded by JX_bin_16_GM000525. KEGG R04859; MetaNetX MNXR95636.
- O-Acetyl-L-serine + Hydrogen sulfide => Acetate + L-Cysteine + H+ in the cytosol. Cysteine synthase (EC 2.5.1.47, 2.5.1.65), encoded by JX_bin_16_GM000315 or JX_bin_16_GM000525. Rhea 14829, 14830; KEGG R00897; MetaNetX MNXR97007.
- O-Acetyl-L-serine + Hydrogen sulfide => Acetate + L-Cysteine + H+ in the cytosol. Cysteine synthase (EC 2.5.1.47, 2.5.1.65), encoded by JX_bin_16_GM000315 or JX_bin_16_GM000525. Rhea 14829, 14830; KEGG R00897; MetaNetX MNXR97007.
- O-Acetyl-L-serine + Thiosulfate => Acetate + S-Sulfo-L-cysteine in the cytosol. O-acetyl-L-serine sulfhydrylase (EC 2.5.1.47), encoded by JX_bin_16_GM000315 or JX_bin_16_GM000525. Rhea 30891, 30892; KEGG R03132; MetaNetX MNXR95415.
- 2 Reduced glutathione + S-Sulfo-L-cysteine => L-Cysteine + Oxidized glutathione + H+ + Sulfite in the cytosol. S-sulfo-L-cysteine sulfite lyase, no gene assigned. MetaNetX MNXR104299.